One subsystem of B_producta (DriesClose/Validation-PaRMMoSaHN), a genome-scale metabolic model of an organism or community that the file does not name: 3 reactions and 4 genes.

1. O-acetyl-L-homoserine:methanethiol 3-amino-3-carboxypropyltransferase, EC 2.5.1.49
   MTTL + O-Acetyl-L-homoserine → H+ + L-Methionine + Acetate  (cytosol)
   Genes: OCPOBL_12685 or OCPOBL_19715
   KEGG R00651; MetaNetX MNXR95634

2. O-acetyl-L-homoserine:hydrogen sulfide S-(3-amino-3-carboxypropyl)transferase, EC 2.5.1.49
   O-Acetyl-L-homoserine + H2S → Acetate + Homocysteine  (cytosol)
   Genes: OCPOBL_12685 or OCPOBL_19715
   KEGG R01287; MetaNetX MNXR95631

3. O3-acetyl-L-serine:thiosulfate 2-amino-2-carboxyethyltransferase (reducing, L-cysteine-forming), EC 2.5.1.49
   O-Acetyl-L-serine + H2S2O3 + trdrd → H+ + Acetate + L-Cysteine + Sulfite + trdox  (cytosol)
   Genes: OCPOBL_12685 or OCPOBL_12690 or OCPOBL_17440 or OCPOBL_19715
   KEGG R04859; MetaNetX MNXR95636

Subsystem: S-methyl-5-thio-alpha-D-ribose 1-phosphate degradation III